Cardiolipin Biosynthesis CL(i-12:0/i-24:0/i-17:0/i-14:0) (SMP0054820, PW055728)

Organism: Homo sapiens
Category: Disease

Summary:
Cardiolipin (CL) is an important component of the inner mitochondrial membrane where it constitutes about 20% of the total lipid composition. It is essential for the optimal function of numerous enzymes that are involved in mitochondrial energy metabolism. (Wikipedia) Cardiolipin biosynthesis occurs mainly in the mitochondria, but there also exists an alternative synthesis route for CDP-diacylglycerol that takes place in the endoplasmic reticulum. This second route may supplement this pathway. All membrane-localized enzymes are coloured dark green in the image. First, dihydroxyacetone phosphate (or glycerone phosphate) from glycolysis is used by the cytosolic enzyme glycerol-3-phosphate dehydrogenase [NAD(+)] to synthesize sn-glycerol 3-phosphate. Second, the mitochondrial outer membrane enzyme glycerol-3-phosphate acyltransferase esterifies an acyl-group to the sn-1 position of sn-glycerol 3-phosphate to form 1-acyl-sn-glycerol 3-phosphate (lysophosphatidic acid or LPA). Third, the enzyme 1-acyl-sn-glycerol-3-phosphate acyltransferase converts LPA into phosphatidic acid (PA or 1,2-diacyl-sn-glycerol 3-phosphate) by esterifying an acyl-group to the sn-2 position of the glycerol backbone. PA is then transferred to the inner mitochondrial membrane to continue cardiolipin synthesis. Fourth, magnesium-dependent phosphatidate cytidylyltransferase catalyzes the conversion of PA into CDP-diacylglycerol. Fifth, CDP-diacylglycerol--glycerol-3-phosphate 3-phosphatidyltransferase synthesizes phosphatidylglycerophosphate (PGP). Sixth, phosphatidylglycerophosphatase and protein-tyrosine phosphatase dephosphorylates PGP to form phosphatidylglycerol (PG). Last, cardiolipin synthase catalyzes the synthesis of cardiolipin by transferring a phosphatidyl group from a second CDP-diacylglycerol to PG. It requires a divalent metal cation cofactor. Newly synthesized cardiolipins undergo remodeling, a process carried out by the enzyme tafazzin. A mutated tafazzin gene disrupts this post-synthetic remodeling and causes Barth syndrome (BTHS), an X-linked human disease (PMID: 16973164). BTHS patients seem to lack acyl specificity and consequently, many potential cardiolipin species can exist (PMID: 16226238).

Proteins:
Phosphatidate cytidylyltransferase 2 (CDS2, O95674); Cardiolipin synthase (CRLS1, Q9UJA2); CDP-diacylglycerol--glycerol-3-phosphate 3-phosphatidyltransferase, mitochondrial (PGS1, Q32NB8); Glycerol-3-phosphate acyltransferase 1, mitochondrial (GPAM, Q9HCL2); Glycerol-3-phosphate dehydrogenase [NAD(+)], cytoplasmic (GPD1, P21695); Phosphatidylglycerophosphatase and protein-tyrosine phosphatase 1 (PTPMT1, Q8WUK0); 1-acyl-sn-glycerol-3-phosphate acyltransferase epsilon (AGPAT5, Q9NUQ2)

Metabolites:
CDP-DG(i-12:0/i-24:0); CDP-DG(i-17:0/i-14:0); CL(i-12:0/i-24:0/i-17:0/i-14:0); Coenzyme A; Cytidine monophosphate; Cytidine triphosphate; Dihydroxyacetone phosphate; Glycerol 3-phosphate; Hydrogen Ion; Isododecanoyl-CoA; Isotetracosanoyl-CoA; LPA(i-12:0/0:0); NAD; NADH; PA(i-12:0/i-24:0); PG(i-12:0/i-24:0); PGP(i-12:0/i-24:0); Phosphate; Pyrophosphate; Water

Reactions and transport:
1. NADH + Dihydroxyacetone phosphate + Hydrogen Ion => NAD + Glycerol 3-phosphate; catalyst: Glycerol-3-phosphate dehydrogenase [NAD(+)], cytoplasmic (GPD1)
2. Isododecanoyl-CoA + Glycerol 3-phosphate => Coenzyme A + LPA(i-12:0/0:0); catalyst: Glycerol-3-phosphate acyltransferase 1, mitochondrial (GPAM)
3. LPA(i-12:0/0:0) + Isotetracosanoyl-CoA => Coenzyme A + PA(i-12:0/i-24:0); catalyst: 1-acyl-sn-glycerol-3-phosphate acyltransferase epsilon (AGPAT5)
4. PA(i-12:0/i-24:0) + Cytidine triphosphate => CDP-DG(i-12:0/i-24:0) + Pyrophosphate; catalyst: Phosphatidate cytidylyltransferase 2 (CDS2); EC 2.7.7.41
5. CDP-DG(i-12:0/i-24:0) + Glycerol 3-phosphate => Cytidine monophosphate + PGP(i-12:0/i-24:0); catalyst: CDP-diacylglycerol--glycerol-3-phosphate 3-phosphatidyltransferase, mitochondrial (PGS1); EC 2.7.8.5
6. Water + PGP(i-12:0/i-24:0) => PG(i-12:0/i-24:0) + Phosphate; catalyst: Phosphatidylglycerophosphatase and protein-tyrosine phosphatase 1 (PTPMT1)
7. PG(i-12:0/i-24:0) + CDP-DG(i-17:0/i-14:0) => Cytidine monophosphate + CL(i-12:0/i-24:0/i-17:0/i-14:0); catalyst: Cardiolipin synthase (CRLS1)

Linked pathways:
Glycolysis via Dihydroxyacetone phosphate

References:
PMID 16678169, PMID 21173190, PMID 22409430, PMID 18238778, PMID 16460752, PMID 24549054, PMID 7772607, PMID 14702039, PMID 17974005